Pathway: Glycerophospholipid metabolism - Wolbachia endosymbiont of Drosophila santomea
KEGG pathway wer00564
Organism: Wolbachia endosymbiont of Drosophila santomea (Prokaryotes > Bacteria > Alphaproteobacteria > Wolbachia)
The steps and any description are KEGG's general ones. This genome's genes are matched to them by orthology.
Only part of this genome's gene assignments is listed here.
Class: Metabolism > Lipid metabolism

## Phosphatidylethanolamine (PE) biosynthesis, PA => PS => PE (module M00093, complete in this genome)
Step 1: Phosphatidate => CDP-diacylglycerol. CTP + Phosphatidate <=> Diphosphate + CDP-diacylglycerol (R01799, EC 2.7.7.41). Catalysed by phosphatidate cytidylyltransferase: cdsA (wSan_10830).
Step 2: CDP-diacylglycerol => Phosphatidylserine. CDP-diacylglycerol + L-Serine <=> CMP + Phosphatidylserine (R01800, EC 2.7.8.8). Catalysed by CDP-diacylglycerol---serine O-phosphatidyltransferase: wSan_07430.
Step 3: Phosphatidylserine => Phosphatidylethanolamine. Phosphatidylserine <=> Phosphatidylethanolamine + CO2 (R02055, EC 4.1.1.65). Catalysed by phosphatidylserine decarboxylase: psd (wSan_07440).

## Further reactions
* 1,2-Diacyl-sn-glycerol => Phosphatidate. ATP + 1,2-Diacyl-sn-glycerol <=> ADP + Phosphatidate (R02240, EC 2.7.1.107). Catalysed by diacylglycerol kinase (ATP): dgkA (wSan_08410).
* sn-Glycerol 3-phosphate <=> Glycerone phosphate. sn-Glycerol 3-phosphate + NAD+ <=> Glycerone phosphate + NADH + H+ (R00842, EC 1.1.1.94). Catalysed by glycerol-3-phosphate dehydrogenase (NAD(P)+): gpsA (wSan_04750).
* 1-Acyl-sn-glycerol 3-phosphate => Phosphatidate. Phosphatidate + CoA <=> 1-Acyl-sn-glycerol 3-phosphate + Acyl-CoA (R02241, EC 2.3.1.51). Catalysed by 1-acyl-sn-glycerol-3-phosphate acyltransferase: wSan_08300.
* Glycerone phosphate => sn-Glycerol 1-phosphate. sn-Glycerol 1-phosphate + NAD+ <=> Glycerone phosphate + NADH + H+ (R05679, EC 1.1.1.261). Catalysed by glycerol-1-phosphate dehydrogenase [NAD(P)+]: wSan_05240.
* Glycerone phosphate => sn-Glycerol 1-phosphate. sn-Glycerol 1-phosphate + NADP+ <=> Glycerone phosphate + NADPH + H+ (R05680, EC 1.1.1.261). Catalysed by glycerol-1-phosphate dehydrogenase [NAD(P)+]: wSan_05240.
* sn-Glycerol 3-phosphate <=> Glycerone phosphate. sn-Glycerol 3-phosphate + NADP+ <=> Glycerone phosphate + NADPH + H+ (R00844, EC 1.1.1.94). Catalysed by glycerol-3-phosphate dehydrogenase (NAD(P)+): gpsA.
* sn-Glycerol 3-phosphate => 1-Acyl-sn-glycerol 3-phosphate. Acyl phosphate + sn-Glycerol 3-phosphate <=> 1-Acyl-sn-glycerol 3-phosphate + Orthophosphate (R12241, EC 2.3.1.275). Catalysed by acyl phosphate:glycerol-3-phosphate acyltransferase: plsY (wSan_07400).
* CDP-diacylglycerol => Phosphatidylglycerophosphate. CDP-diacylglycerol + sn-Glycerol 3-phosphate <=> CMP + Phosphatidylglycerophosphate (R01801, EC 2.7.8.5). Catalysed by CDP-diacylglycerol---glycerol-3-phosphate 3-phosphatidyltransferase: pgsA (wSan_03770).
* Phosphatidylglycerophosphate => Phosphatidylglycerol. Phosphatidylglycerophosphate + H2O <=> Phosphatidylglycerol + Orthophosphate (R02029, EC 3.1.3.27). Catalysed by phosphatidylglycerophosphatase A: wSan_04740.

## Modules complete in this genome
* Phosphatidylethanolamine (PE) biosynthesis, PA => PS => PE (M00093)
